Pathway: Polyketide sugar unit biosynthesis - Endozoicomonas sp. GU-1
KEGG pathway eng00523
Organism: Endozoicomonas sp. GU-1 (Prokaryotes > Bacteria > other Gammaproteobacteria > Endozoicomonas)
Projected from a reference pathway through KEGG orthologs, so not all of it need apply to this organism.
Only part of this genome's gene assignments is listed here.
Class: Metabolism > Metabolism of terpenoids and polyketides

[Reactions]
dTDP-4-dehydro-beta-L-rhamnose => dTDP-L-rhamnose. dTDP-L-rhamnose + NADP+ <=> dTDP-4-dehydro-beta-L-rhamnose + NADPH + H+ (R02777, EC 1.1.1.133). Catalysed by dTDP-4-dehydrorhamnose reductase: O2T12_06390.
